One subsystem of Path2Models BMID000000140609, a genome-scale metabolic model of Corynebacterium kroppenstedtii (strain DSM 44385 / CCUG 35717): 13 reactions and 12 genes.
The model assigns no subsystems; reactions are grouped by the KEGG pathway of their KEGG reaction, so a group may be only a fragment of its pathway. Arrows are two-way because the pipeline did not curate directions.

1. 6-phospho-D-gluconate:NADP+ 2-oxidoreductase (decarboxylating), EC 1.1.1.-, 1.1.1.44
   CO(2) + D-ribulose 5-phosphate(2-) + NADPH <=> 6-phosphonatooxy-D-gluconate + NADP(+)  (intracellular)
   Genes: gnd or MetaCyc_GI7D_867_MONOMER
   KEGG R01528

2. D-glucose-6-phosphate:NADP+ 1-oxidoreductase, EC 1.1.1.49
   H(+) + 6-O-phosphono-D-glucono-1,5-lactone + NADPH <=> NADP(+) + beta-D-glucose 6-phosphate(2-)  (intracellular)
   Genes: zwf or MetaCyc_GI7D_951_MONOMER
   KEGG R00835, R02736

3. Isocitrate:NADP+ oxidoreductase (decarboxylating), EC 1.1.1.42
   CO(2) + 2-oxoglutarate + NADPH <=> NADP(+) + isocitrate(3-)  (intracellular)
   Genes: CKROP_RS07745
   KEGG R00267

4. glutathione:NADP+ oxidoreductase, EC 1.6.4.2, 1.8.1.7
   H(+) + glutathione disulfide(2-) + NADPH <=> NADP(+) + 2 glutathione  (intracellular)
   Genes: mtr or MetaCyc_GI7D_1940_MONOMER
   KEGG R00115

5. glutathione:hydrogen-peroxide oxidoreductase, EC 1.11.1.9
   hydrogen peroxide + 2 glutathione <=> glutathione disulfide(2-) + 2 H2O  (intracellular)
   Genes: CKROP_RS01810 or MetaCyc_GI7D_370_MONOMER
   KEGG R00274

6. glutathione:lipid-hydroperoxide oxidoreductase, EC 1.11.1.12
   lipid + glutathione disulfide(2-) + 2 H2O <=> alkyl hydroperoxide + 2 glutathione  (intracellular)
   Genes: MetaCyc_GI7D_370_MONOMER
   KEGG R03167

7. glutathione gamma-glutamylaminopeptidase, EC 2.3.2.2, 3.4.11.4, 3.4.19.13
   H2O + glutathione <=> L-cysteinylglycine + L-glutamate  (intracellular)
   Genes: CKROP_RS06170
   KEGG R00494

8. L-cysteinylglycine dipeptidase, EC 3.4.11.1, 3.4.11.2, 3.4.11.23, 3.4.13.-, 3.4.13.18, 3.4.13.3
   H2O + L-cysteinylglycine <=> glycine + L-cysteine zwitterion  (intracellular)
   Genes: pepN
   KEGG R00899

9. R04951, EC 3.4.11.1, 3.4.11.2, 3.4.11.23, 3.4.13.-
   H2O + R-S-Cysteinylglycine <=> S-alkyl-L-cysteine + glycine  (intracellular)
   Genes: pepN
   KEGG R04951

10. glutathione:L-amino-acid 5-glutamyltransferase, EC 2.3.2.2
   H(+) + an L-amino acid + glutathione <=> 5-L-glutamyl amino acid + L-cysteinylglycine  (intracellular)
   Genes: CKROP_RS06170 or MetaCyc_GI7D_1238_MONOMER
   KEGG R01262

11. (5-L-Glutamyl)-L-amino-acid 5-glutamyltransferase (cyclizing), EC 2.3.2.4
   H(+) + an L-amino acid + 5-oxo-L-prolinate <=> 5-L-glutamyl amino acid  (intracellular)
   KEGG R03749

12. (5-Glutamyl)-peptide:amino-acid 5-glutamyltransferase, EC 2.3.2.2
   H2O + R-S-Glutathione <=> H(+) + R-S-Cysteinylglycine + L-glutamate  (intracellular)
   Genes: CKROP_RS06170
   KEGG R03916

13. 5-oxo-L-proline amidohydrolase (ATP-hydrolysing), EC 3.5.2.9
   2 H2O + ATP + 5-oxo-L-prolinate <=> H(+) + ADP + L-glutamate + phosphate  (intracellular)
   KEGG R00251

Genes: gnd, MetaCyc_GI7D_867_MONOMER, zwf, MetaCyc_GI7D_951_MONOMER, pepN, CKROP_RS06170, CKROP_RS01810, MetaCyc_GI7D_370_MONOMER, CKROP_RS07745, MetaCyc_GI7D_1238_MONOMER, mtr, MetaCyc_GI7D_1940_MONOMER

Subsystem: Glutathione metabolism